Porphyrin metabolism - Methanosarcina sp. MTP4
KEGG pathway metm00860
Organism: Methanosarcina sp. MTP4 (Prokaryotes > Archaea > Methanobacteriota > Methanosarcina)
Projected from a reference pathway through KEGG orthologs, so not all of it need apply to this organism.
Class: Metabolism > Metabolism of cofactors and vitamins

Porphyrins are a group of chemical compounds with the backbone ring structure consisting of four linked pyrrole units. Metal complexes of porphyrins, as well as those of corrinoids with the one-carbon shorter ring structure, play important biological roles. They include iron-containing heme, magnesium-containing chlorophyll, nickel-containing coenzyme F430 and cobalt-containing cobamide (such as vitamin B12 coenzyme) as shown in this map.

Coenzyme F430 biosynthesis, sirohydrochlorin => coenzyme F430 (module M00836, complete in this genome)
(1) Sirohydrochlorin => Nickel-sirohydrochlorin. Sirohydrochlorin + Nickel(2+) <=> Nickel-sirohydrochlorin + 2 H+ (R11626, EC 4.99.1.11). Catalysed by sirohydrochlorin cobalto/nickelchelatase: MSMTP_0889, MSMTP_0890.
(2) Nickel-sirohydrochlorin => Nickel-sirohydrochlorin a,c-diamide. Nickel-sirohydrochlorin + 2 ATP + 2 L-Glutamine + 2 H2O <=> Nickel-sirohydrochlorin a,c-diamide + 2 ADP + 2 L-Glutamate + 2 Orthophosphate (R11627, EC 6.3.5.12). Catalysed by Ni-sirohydrochlorin a,c-diamide synthase: MSMTP_0885.
(3) Nickel-sirohydrochlorin a,c-diamide => 15,17(3)-Seco-F430-17(3)-acid. ATP + Nickel-sirohydrochlorin a,c-diamide + 3 Reduced acceptor + H2O <=> ADP + Orthophosphate + 15,17(3)-Seco-F430-17(3)-acid + 3 Acceptor (R11628, EC 6.3.3.7). Catalysed by Ni-sirohydrochlorin a,c-diamide reductive cyclase subunit CfbC: MSMTP_0886; Ni-sirohydrochlorin a,c-diamide reductive cyclase subunit CfbD: MSMTP_0887.
(4) 15,17(3)-Seco-F430-17(3)-acid => Coenzyme F430. 15,17(3)-Seco-F430-17(3)-acid + ATP <=> Coenzyme F430 + ADP + Orthophosphate (R11629, EC 6.4.1.9). Catalysed by coenzyme F430 synthetase: MSMTP_0888.

Heme biosynthesis, archaea, siroheme => heme (module M00847, complete in this genome)
(1) Siroheme => 12,18-Didecarboxysiroheme. Siroheme <=> 12,18-Didecarboxysiroheme + 2 CO2 (R12000, EC 4.1.1.111). Catalysed by siroheme decarboxylase: MSMTP_2888, MSMTP_2889.
(2) 12,18-Didecarboxysiroheme <=> Fe-coproporphyrin III (R12001). Catalysed by Fe-coproporphyrin III synthase: MSMTP_2250.
(3) Fe-coproporphyrin III => Heme. Fe-coproporphyrin III + 2 S-Adenosyl-L-methionine <=> Heme + 2 CO2 + 2 5'-Deoxyadenosine + 2 L-Methionine (R12002, EC 1.3.98.6). Catalysed by AdoMet-dependent heme synthase: MSMTP_2890.

Cobalamin biosynthesis, anaerobic, uroporphyrinogen III => sirohydrochlorin => cobyrinate a,c-diamide (module M00924, partly present)
(1) Uroporphyrinogen III => Precorrin 2. 2 S-Adenosyl-L-methionine + Uroporphyrinogen III <=> 2 S-Adenosyl-L-homocysteine + Precorrin 2 (R03194, EC 2.1.1.107). Catalysed by uroporphyrin-III C-methyltransferase: MSMTP_2248.
(2) Precorrin 2 => Sirohydrochlorin. Precorrin 2 + NAD+ <=> Sirohydrochlorin + NADH + H+ (R03947, EC 1.3.1.76). Catalysed by precorrin-2 dehydrogenase: MSMTP_2887.
(3) Sirohydrochlorin => Cobalt-sirohydrochlorin. Sirohydrochlorin + Cobalt ion <=> Cobalt-sirohydrochlorin + 2 H+ (R05807, EC 4.99.1.3). Catalysed by sirohydrochlorin cobalto/nickelchelatase: MSMTP_0889, MSMTP_0890.
(4) Cobalt-sirohydrochlorin => Cobalt-factor III. Cobalt-sirohydrochlorin + S-Adenosyl-L-methionine <=> Cobalt-factor III + S-Adenosyl-L-homocysteine (R05808, EC 2.1.1.151). Catalysed by precorrin-2/cobalt-factor-2 C20-methyltransferase: MSMTP_0337.
(5) Cobalt-factor III => Cobalt-precorrin 4. S-Adenosyl-L-methionine + Cobalt-factor III + Reduced acceptor <=> S-Adenosyl-L-homocysteine + Cobalt-precorrin 4 + Acceptor (R11580, EC 2.1.1.272). Catalysed by precorrin-3B C17-methyltransferase / cobalt-factor III methyltransferase: MSMTP_0341.
(6) Cobalt-precorrin 4 => Cobalt-precorrin 5A. Cobalt-precorrin 4 + S-Adenosyl-L-methionine <=> Cobalt-precorrin 5A + S-Adenosyl-L-homocysteine (R05810, EC 2.1.1.271). Catalysed by precorrin-4/cobalt-precorrin-4 C11-methyltransferase: MSMTP_0338.
(7) Cobalt-precorrin 5A => Cobalt-precorrin 5B. Cobalt-precorrin 5A + H2O <=> Cobalt-precorrin 5B + Acetaldehyde (R07772, EC 3.7.1.12). Catalysed by cobalt-precorrin 5A hydrolase: MSMTP_0339, MSMTP_0340.
(8) Cobalt-precorrin 5B => Cobalt-precorrin 6. Cobalt-precorrin 5B + S-Adenosyl-L-methionine <=> Cobalt-precorrin 6 + S-Adenosyl-L-homocysteine (R07773, EC 2.1.1.195). Catalysed by cobalt-precorrin-5B (C1)-methyltransferase: MSMTP_2921.
(9) Cobalt-precorrin 6 => Cobalt-dihydro-precorrin 6. Reaction R05812. No gene is listed for this step.
(10) Cobalt-dihydro-precorrin 6 => Cobalt-precorrin 7. Cobalt-dihydro-precorrin 6 + S-Adenosyl-L-methionine <=> Cobalt-precorrin 7 + S-Adenosyl-L-homocysteine + CO2 (R07774, EC 2.1.1.196). Catalysed by cobalt-precorrin-6B (C15)-methyltransferase: MSMTP_0336.
(11) Cobalt-precorrin 7 => Cobalt-precorrin 8. Cobalt-precorrin 7 + S-Adenosyl-L-methionine <=> Cobalt-precorrin 8 + S-Adenosyl-L-homocysteine (R07775, EC 2.1.1.289). Catalysed by cobalt-precorrin-7 (C5)-methyltransferase: MSMTP_2922.
(12) Cobalt-precorrin 8 <=> Cobyrinate (R05814, EC 5.4.99.60). Catalysed by precorrin-8X/cobalt-precorrin-8 methylmutase: MSMTP_0342.
(13) Cobyrinate => Cob(II)yrinate a,c diamide. Cobyrinate + 2 L-Glutamine + 2 ATP + 2 H2O <=> Cob(II)yrinate a,c diamide + 2 L-Glutamate + 2 ADP + 2 Orthophosphate (R05815, EC 6.3.5.11). Catalysed by cobyrinic acid a,c-diamide synthase: MSMTP_3161.

Heme biosynthesis, plants and bacteria, glutamate => heme (module M00121, partly present)
(1) L-Glutamate => L-Glutamyl-tRNA(Glu). tRNA(Glu) + L-Glutamate + ATP <=> L-Glutamyl-tRNA(Glu) + Diphosphate + AMP (R05578, EC 6.1.1.17). Catalysed by glutamyl-tRNA synthetase: MSMTP_2878.
(2) L-Glutamyl-tRNA(Glu) => (S)-4-Amino-5-oxopentanoate. L-Glutamyl-tRNA(Glu) + NADPH + H+ <=> (S)-4-Amino-5-oxopentanoate + tRNA(Glu) + NADP+ (R04109, EC 1.2.1.70). Catalysed by glutamyl-tRNA reductase: MSMTP_2886.
(3) (S)-4-Amino-5-oxopentanoate => 5-Aminolevulinate. 5-Aminolevulinate <=> (S)-4-Amino-5-oxopentanoate (R02272, EC 5.4.3.8). Catalysed by glutamate-1-semialdehyde 2,1-aminomutase: MSMTP_2884.
(4) 5-Aminolevulinate => Porphobilinogen. 2 5-Aminolevulinate <=> Porphobilinogen + 2 H2O (R00036, EC 4.2.1.24). Catalysed by porphobilinogen synthase: MSMTP_2885.
(5) Porphobilinogen => Hydroxymethylbilane. 4 Porphobilinogen + H2O <=> Hydroxymethylbilane + 4 Ammonia (R00084, EC 2.5.1.61). Catalysed by hydroxymethylbilane synthase: MSMTP_2883.
(6) Hydroxymethylbilane => Uroporphyrinogen III. Hydroxymethylbilane <=> Uroporphyrinogen III + H2O (R03165, EC 4.2.1.75). Catalysed by uroporphyrinogen-III synthase: MSMTP_2249.
(7) Uroporphyrinogen III => Coproporphyrinogen III. Uroporphyrinogen III <=> Coproporphyrinogen III + 4 CO2 (R03197, EC 4.1.1.37). Catalysed by uroporphyrinogen decarboxylase: MSMTP_1908, MSMTP_1910, MSMTP_3050.
(8) Coproporphyrinogen III => Protoporphyrinogen IX. Reaction R03220 or R06895. No gene is listed for this step.
(9) Protoporphyrinogen IX => Protoporphyrin. Reaction R03222 or R09489 or R12605. No gene is listed for this step.
(10) Protoporphyrin => Heme. Reaction R00310. No gene is listed for this step.

Cobalamin biosynthesis, aerobic, uroporphyrinogen III => precorrin 2 => cobyrinate a,c-diamide (module M00925, partly present)
(1) Uroporphyrinogen III => Precorrin 2. Reaction R03194 (MSMTP_2248), as in step 1 of module M00924.
(2) Precorrin 2 => Precorrin 3A. S-Adenosyl-L-methionine + Precorrin 2 <=> S-Adenosyl-L-homocysteine + Precorrin 3A + H+ (R03948, EC 2.1.1.130). Catalysed by precorrin-2/cobalt-factor-2 C20-methyltransferase: MSMTP_0337.
(3) Precorrin 3A => Precorrin 3B. Reaction R05217. No gene is listed for this step.
(4) Precorrin 3B => Precorrin 4. S-Adenosyl-L-methionine + Precorrin 3B <=> S-Adenosyl-L-homocysteine + Precorrin 4 (R05180, EC 2.1.1.131). Catalysed by precorrin-3B C17-methyltransferase / cobalt-factor III methyltransferase: MSMTP_0341.
(5) Precorrin 4 => Precorrin 5. S-Adenosyl-L-methionine + Precorrin 4 <=> S-Adenosyl-L-homocysteine + Precorrin 5 (R05181, EC 2.1.1.133). Catalysed by precorrin-4/cobalt-precorrin-4 C11-methyltransferase: MSMTP_0338.
(6) Precorrin 5 => Precorrin 6X. Reaction R05219. No gene is listed for this step.
(7) Precorrin 6X => Precorrin 6Y. Reaction R05150. No gene is listed for this step.
(8) Precorrin 6Y => Precorrin 8X. Reaction R05149. No gene is listed for this step.
(9) Precorrin 8X <=> Hydrogenobyrinate (R05177, EC 5.4.99.61). Catalysed by precorrin-8X/cobalt-precorrin-8 methylmutase: MSMTP_0342.
(10) Hydrogenobyrinate => Hydrogenobyrinate a,c diamide. Hydrogenobyrinate + 2 L-Glutamine + 2 ATP + 2 H2O <=> Hydrogenobyrinate a,c diamide + 2 Orthophosphate + 2 L-Glutamate + 2 ADP (R05224, EC 6.3.5.9). Catalysed by cobyrinic acid a,c-diamide synthase: MSMTP_3161.
(11) Hydrogenobyrinate a,c diamide => Cob(II)yrinate a,c diamide. Hydrogenobyrinate a,c diamide + Cobalt ion + ATP + H2O <=> Cob(II)yrinate a,c diamide + Orthophosphate + ADP + H+ (R05227, EC 6.6.1.2). Catalysed by cobaltochelatase CobN: MSMTP_0711, MSMTP_2964, MSMTP_2965, MSMTP_2967, MSMTP_2969.

Cobalamin biosynthesis, cobyrinate a,c-diamide => cobalamin (module M00122, partly present)
(1) Cob(II)yrinate a,c diamide => Adenosyl cobyrinate a,c diamide. 2 ATP + 2 Cob(II)yrinate a,c diamide + [Reduced NADPH---hemoprotein reductase] <=> 2 Triphosphate + 2 Adenosyl cobyrinate a,c diamide + [Oxidized NADPH---hemoprotein reductase] (R12184, EC 2.5.1.17). Catalysed by cob(I)alamin adenosyltransferase: MSMTP_1656.
(2) Adenosyl cobyrinate a,c diamide => Adenosyl cobyrinate hexaamide. Adenosyl cobyrinate a,c diamide + 4 L-Glutamine + 4 ATP + 4 H2O <=> Adenosyl cobyrinate hexaamide + 4 L-Glutamate + 4 Orthophosphate + 4 ADP (R05225, EC 6.3.5.10). Catalysed by adenosylcobyric acid synthase: MSMTP_1225.
(3) Adenosyl cobyrinate hexaamide => Adenosyl cobinamide. ATP + Adenosyl cobyrinate hexaamide + (R)-1-Aminopropan-2-ol <=> ADP + Orthophosphate + Adenosyl cobinamide (R07302, EC 6.3.1.10). Catalysed by adenosylcobinamide-phosphate synthase: MSMTP_2541.
(4) Adenosyl cobinamide => Adenosyl cobinamide phosphate. Reaction R05221 or R06558. No gene is listed for this step.
- Alternative to steps 3-4: Adenosyl cobyrinate hexaamide => Adenosyl cobinamide phosphate. Adenosyl cobyrinate hexaamide + D-1-Aminopropan-2-ol O-phosphate + ATP <=> Adenosyl cobinamide phosphate + ADP + Orthophosphate (R06529, EC 6.3.1.10). Catalysed by adenosylcobinamide-phosphate synthase: MSMTP_2541.
(5) Adenosyl cobinamide phosphate => Adenosine-GDP-cobinamide. Adenosyl cobinamide phosphate + GTP <=> Adenosine-GDP-cobinamide + Diphosphate (R05222, EC 2.7.7.62). Catalysed by adenosylcobinamide-phosphate guanylyltransferase: MSMTP_2544.
(6) New starting compound: Dimethylbenzimidazole => N1-(5-Phospho-alpha-D-ribosyl)-5,6-dimethylbenzimidazole. Reaction R04148. No gene is listed for this step.
(7) N1-(5-Phospho-alpha-D-ribosyl)-5,6-dimethylbenzimidazole => alpha-Ribazole. Reaction R04594. No gene is listed for this step.
(8) Adenosine-GDP-cobinamide + alpha-Ribazole => Cobamide coenzyme. Cobamide coenzyme + GMP <=> Adenosine-GDP-cobinamide + alpha-Ribazole (R05223, EC 2.7.8.26). Catalysed by adenosylcobinamide-GDP ribazoletransferase: MSMTP_2543.

Further reactions
- Cob(I)yrinate a,c diamide => Adenosyl cobyrinate a,c diamide. Cob(I)yrinate a,c diamide + ATP <=> Adenosyl cobyrinate a,c diamide + Triphosphate (R05220, EC 2.5.1.17). Catalysed by cob(I)alamin adenosyltransferase: MSMTP_1656.
- Uroporphyrinogen I => Coproporphyrinogen I. Uroporphyrinogen I <=> Coproporphyrinogen I + 4 CO2 (R04972, EC 4.1.1.37). Catalysed by uroporphyrinogen decarboxylase: MSMTP_1908, MSMTP_1910, MSMTP_3050.
- Adenosyl cobinamide => Adenosyl cobyrinate hexaamide. Adenosyl cobyrinate hexaamide + (R)-1-Aminopropan-2-ol <=> Adenosyl cobinamide + H2O (R05226, EC 3.5.1.90). Catalysed by adenosylcobinamide hydrolase: MSMTP_1142.
- Cob(I)alamin => Cobamide coenzyme. ATP + Cob(I)alamin <=> Triphosphate + Cobamide coenzyme (R01492, EC 2.5.1.17). Catalysed by cob(I)alamin adenosyltransferase: MSMTP_1656.
- L-Threonine O-3-phosphate => D-1-Aminopropan-2-ol O-phosphate. L-Threonine O-3-phosphate <=> D-1-Aminopropan-2-ol O-phosphate + CO2 (R06530, EC 4.1.1.81). Catalysed by threonine-phosphate decarboxylase: MSMTP_1928, MSMTP_2540.
- Cobinamide => Adenosyl cobinamide. ATP + Cobinamide <=> Triphosphate + Adenosyl cobinamide (R07268, EC 2.5.1.17). Catalysed by cob(I)alamin adenosyltransferase: MSMTP_1656.

Compounds on the reference map, across all species
L-Glutamate; Heme; Glycine; L-Threonine; Cobamide coenzyme; 5-Aminolevulinate; Bilirubin; Biliverdin; Cytochrome c; Cob(II)alamin; Siroheme; Cob(I)alamin; Porphobilinogen; Aquacob(III)alamin; Hydroxymethylbilane; Uroporphyrinogen III; Protoporphyrinogen IX; Hemoglobin; Chlorophyllide; Protoporphyrin; Precorrin 2; Uroporphyrin III; 4,5-Dioxopentanoate; Cyanocobalamin; Protochlorophyllide; L-Glutamyl-tRNA(Glu); Transferrin[Fe(II)]2; Dimethylbenzimidazole; Transferrin[Fe(III)]2; (R)-1-Aminopropan-2-ol; Coproporphyrinogen III; Aminoimidazole ribotide; Magnesium protoporphyrin; (S)-4-Amino-5-oxopentanoate; D-1-Aminopropan-2-ol O-phosphate; Magnesium protoporphyrin monomethyl ester; N1-(5-Phospho-alpha-D-ribosyl)-5,6-dimethylbenzimidazole; Chlorophyll a; Chlorophyll b; Uroporphyrinogen I; Uroporphyrin I; Coproporphyrinogen I; Coproporphyrin I; Coproporphyrin III; Precorrin 3A; Cobyrinate; Cobinamide; alpha-Ribazole; Coenzyme F430; Sirohydrochlorin; Apoferritin; Apotransferrin; Oxyhemoglobin; Myoglobin; Cytochrome a; Catalase; Peroxidase; (3Z)-Phycocyanobilin; Bilirubin beta-diglucuronide; L-Urobilinogen; I-Urobilinogen; D-Urobilinogen; L-Urobilin; Urobilin; D-Urobilin; Pheophytin a; Bacteriopheophytin; (3Z)-Phycoerythrobilin; (3Z)-Phytochromobilin; Precorrin 6Y; Precorrin 6X; Hydrogenobyrinate; Precorrin 3B; Precorrin 4; Precorrin 8X; Precorrin 5; Hydrogenobyrinate a,c diamide; Cob(II)yrinate a,c diamide; Cob(I)yrinate a,c diamide; Adenosyl cobyrinate a,c diamide; Adenosyl cobyrinate hexaamide; Adenosyl cobinamide; Adenosyl cobinamide phosphate; Adenosine-GDP-cobinamide; Bacteriochlorophyll a; Bacteriochlorophyll b; Cobalt-sirohydrochlorin; Cobalt-precorrin 4; Cobalt-precorrin 6; Cobalt-dihydro-precorrin 6; Cobalt-precorrin 8; 15,16-Dihydrobiliverdin; 13(1)-Hydroxy-magnesium-protoporphyrin IX 13-monomethyl ester; 13(1)-Oxo-magnesium-protoporphyrin IX 13-monomethyl ester; Divinylprotochlorophyllide; Divinyl chlorophyllide a; Divinylchlorophyll a; Zn-Bacteriochlorophyll a; L-Threonine O-3-phosphate; Fe2+; Fe3+; Heme A; Heme O; Cobalt-precorrin 5A; Cobalt-precorrin 5B; Cobalt-precorrin 7; 7(1)-Hydroxychlorophyllide a; Chlorophyllide b; Cobalt-factor III; Pheophorbide a; Red chlorophyll catabolite; Pyropheophorbide a; Primary fluorescent chlorophyll catabolite; 7(1)-Hydroxychlorophyll a; 3-Vinylbacteriochlorophyllide a; 3-Hydroxyethylbacteriochlorophyllide a; 3-Hydroxyethylchlorophyllide a; Bacteriochlorophyllide a; Bacteriochlorophyllide b; 8-Ethyl-12-methyl-3-vinylbacteriochlorophyllide d; Bacteriochlorophyllide d; Bacteriochlorophyllide c; Bacteriochlorophyll d; Bacteriochlorophyll c; Ferritin; 5-Oxo-delta-bilirubin; Geranylgeranyl bacteriochlorophyllide a; Fe-coproporphyrin III; 8,12-Diethyl-3-vinylbacteriochlorophyllide d; 12-Ethyl-8-propyl-3-vinylbacteriochlorophyllide d; 12-Ethyl-8-isobutyl-3-vinylbacteriochlorophyllide d; 8-Ethyl-12-methylbacteriochlorophyllide d; 8,12-Diethylbacteriochlorophyllide d; 12-Ethyl-8-propylbacteriochlorophyllide d; 12-Ethyl-8-isobutylbacteriochlorophyllide d; Geranylgeranyl bacteriochlorophyllide b; Nickel-sirohydrochlorin; Nickel-sirohydrochlorin a,c-diamide; 15,17(3)-Seco-F430-17(3)-acid; Bacteriochlorophyllide e; Biliverdin-IX-delta; Biliverdin-IX-beta; 5-Hydroxybenzimidazole; 12,18-Didecarboxysiroheme; Dihydro-heme d1; Heme d1; 5-Methoxybenzimidazole; 5-Methoxy-6-methylbenzimidazole

Modules complete in this genome
- Heme biosynthesis, archaea, siroheme => heme (M00847)
- Coenzyme F430 biosynthesis, sirohydrochlorin => coenzyme F430 (M00836)

Related pathways
- Purine metabolism; Alanine, aspartate and glutamate metabolism; Glycine, serine and threonine metabolism; Riboflavin metabolism
